ubiquinol-6 biosynthesis from 4-hydroxybenzoate (eukaryotic) in an organism or community that the file does not name
Subsystem of Andres (Talon-Jost/SynCom), a genome-scale metabolic model of an organism or community that the file does not name. It holds 13 reactions and 4 genes.

reaction | equation | compartment | EC | gene rule | PMID
rxn03224_c0: S-adenosyl-L-methionine:3-hexaprenyl-4,5-dihydroxylate O-methyltransferase | S-Adenosyl-L-methionine + 3-Hexaprenyl-4,5-dihydroxybenzoate <=> H+ + S-Adenosyl-homocysteine + 3-Hexaprenyl-4-hydroxy-5-methoxybenzoate | cytosol | 2.1.1.114 | gnl_DSMZ_unitig_0_quiver_consensus_4983564_4984256 | -
rxn05003_c0: S-adenosyl-L-methionine:2-nonaprenyl-3-methyl-5-hydroxy-6-methoxy-1,4-benzoquinone 3-O-methyltransferase | S-Adenosyl-L-methionine + 3-Demethylubiquinone-9 <=> S-Adenosyl-homocysteine + Ubiquinone-9 | cytosol | 2.1.1.64 | gnl_DSMZ_unitig_0_quiver_consensus_4983561_4984253 | -
rxn08353_c0: 5-demethylubiquinone-8 methyltransferase | S-Adenosyl-L-methionine + 2-Octaprenyl-3-methyl-5-hydroxy-6-methoxy-1,4-benzoquinol <=> H+ + S-Adenosyl-homocysteine + Ubiquinol-8 | cytosol | 2.1.1.64 | gnl_DSMZ_unitig_0_quiver_consensus_4983561_4984253 | -
rxn11946_c0: 3-demethylubiquinone-9 3-o-methyltransferase | S-Adenosyl-L-methionine + 2-Octaprenyl-3-methyl-5-hydroxy-6-methoxy-1,4-benzoquinone <=> H+ + S-Adenosyl-homocysteine + Ubiquinone-8 | cytosol | 2.1.1.64 | gnl_DSMZ_unitig_0_quiver_consensus_4983561_4984253 | -
rxn13186_c0: S-adenosyl-L-methionine:2-hexaprenyl-3-methyl-5-hydroxy-6-methoxy-1,4-benzoquinone 3-O-methyltransferase | S-Adenosyl-L-methionine + 2-Hexaprenyl-3-methyl-5-hydroxy-6-methoxy-1,4-benzoquinone <=> S-Adenosyl-homocysteine + Ubiquinone-6 | cytosol | 2.1.1.114 | gnl_DSMZ_unitig_0_quiver_consensus_4983564_4984256 | -
rxn14042_c0: S-adenosyl-L-methionine:3-Polyprenyl-4,5-dihydroxylate5-O-methyltransferase | S-Adenosyl-L-methionine + 3-Polyprenyl-4,5-dihydroxybenzoate <=> H+ + S-Adenosyl-homocysteine + 3-Polyprenyl-4-hydroxy-5-methoxybenzoate | cytosol | 2.1.1.114 | gnl_DSMZ_unitig_0_quiver_consensus_4983564_4984256 | -
rxn15785_c0: R08781 | S-Adenosyl-L-methionine + 2-Polyprenyl-3-methyl-5-hydroxy-6-methoxy-1,4-benzoquinone <=> H+ + S-Adenosyl-homocysteine + Q | cytosol | 2.1.1.64 | gnl_DSMZ_unitig_0_quiver_consensus_4983561_4984253 | -
rxn03391_c0: rxn03391 | S-Adenosyl-L-methionine + 2-Hexaprenyl-6-methoxy-1,4-benzoquinone => H+ + S-Adenosyl-homocysteine + 2-Hexaprenyl-3-methyl-6-methoxy-1,4-benzoquinone | cytosol | 2.1.1.201 | gnl_DSMZ_unitig_0_quiver_consensus_505190_504423 | -
rxn03397_c0 | S-Adenosyl-L-methionine + 2-Octaprenyl-6-methoxy-1,4-benzoquinone => H+ + S-Adenosyl-homocysteine + 2-Octaprenyl-3-methyl-6-methoxy-1,4-benzoquinone | cytosol | 2.1.1.201 | gnl_DSMZ_unitig_0_quiver_consensus_505190_504423 | -
rxn03894_c0: rxn03894 | 4-Hydroxybenzoate + all-trans-Hexaprenyl diphosphate => PPi + H+ + 3-Hexaprenyl-4-hydroxybenzoate | cytosol | 2.5.1.39 | gnl_DSMZ_unitig_0_quiver_consensus_6925893_6926720 | -
rxn05034_c0: solanesyl-diphosphate:4-hydroxybenzoate nonaprenyltransferase | 4-Hydroxybenzoate + Solanesyl diphosphate => PPi + H+ + Nonaprenyl-4-hydroxybenzoate | cytosol | 2.5.1.39 | gnl_DSMZ_unitig_0_quiver_consensus_6925893_6926720 | -
rxn09039_c0: 2-Octaprenyl-6-methoxy-benzoquinol methylase | S-Adenosyl-L-methionine + 2-Octaprenyl-6-methoxy-1,4-benzoquinol => H+ + S-Adenosyl-homocysteine + 2-Octaprenyl3-methyl-6-methoxy- 1,4-benzoquinol | cytosol | 2.1.1.201 | gnl_DSMZ_unitig_0_quiver_consensus_505190_504423 | -
rxn15783_c0: R08774 | S-Adenosyl-L-methionine + 2-Polyprenyl-6-methoxy-1,4-benzoquinone => H+ + S-Adenosyl-homocysteine + 2-Polyprenyl-3-methyl-6-methoxy-1,4-benzoquinone | cytosol | 2.1.1.201 | gnl_DSMZ_unitig_0_quiver_consensus_505190_504423 | -